Phosphatidate phosphatase LPIN1 (gene LPIN1, UniProt Q14693, HMDBP11805, locus 2p25.1); also called Lipin-1 (part 33 of 86)

Organism: Homo sapiens

Pathways
De Novo Triacylglycerol Biosynthesis TG(20:0/16:0/10:0) (SMP26177); De Novo Triacylglycerol Biosynthesis TG(20:0/16:0/12:0) (SMP26223); De Novo Triacylglycerol Biosynthesis TG(20:0/16:0/13:0) (SMP26167); De Novo Triacylglycerol Biosynthesis TG(20:0/16:0/14:0) (SMP26162); De Novo Triacylglycerol Biosynthesis TG(20:0/16:0/14:1(9Z)) (SMP18912); De Novo Triacylglycerol Biosynthesis TG(20:0/16:0/15:0) (SMP26208); De Novo Triacylglycerol Biosynthesis TG(20:0/16:0/16:0) (SMP26203); De Novo Triacylglycerol Biosynthesis TG(20:0/16:0/16:1(9Z)) (SMP18913); De Novo Triacylglycerol Biosynthesis TG(20:0/16:0/17:0) (SMP26265); De Novo Triacylglycerol Biosynthesis TG(20:0/16:0/18:0) (SMP26156); De Novo Triacylglycerol Biosynthesis TG(20:0/16:0/18:1(11Z)) (SMP18914); De Novo Triacylglycerol Biosynthesis TG(20:0/16:0/18:1(9Z)) (SMP18915); De Novo Triacylglycerol Biosynthesis TG(20:0/16:0/18:2(9Z,12Z)) (SMP18920); De Novo Triacylglycerol Biosynthesis TG(20:0/16:0/18:3(6Z,9Z,12Z)) (SMP18921); De Novo Triacylglycerol Biosynthesis TG(20:0/16:0/18:3(9Z,12Z,15Z)) (SMP18926); De Novo Triacylglycerol Biosynthesis TG(20:0/16:0/18:4(6Z,9Z,12Z,15Z)) (SMP18927); De Novo Triacylglycerol Biosynthesis TG(20:0/16:0/19:0) (SMP26172); De Novo Triacylglycerol Biosynthesis TG(20:0/16:0/20:0) (SMP18909); De Novo Triacylglycerol Biosynthesis TG(20:0/16:0/20:1(11Z)) (SMP18916); De Novo Triacylglycerol Biosynthesis TG(20:0/16:0/20:2(11Z,14Z)) (SMP33691); De Novo Triacylglycerol Biosynthesis TG(20:0/16:0/20:3(5Z,8Z,11Z)) (SMP18917); De Novo Triacylglycerol Biosynthesis TG(20:0/16:0/20:3(8Z,11Z,14Z)) (SMP33692); De Novo Triacylglycerol Biosynthesis TG(20:0/16:0/20:4(5Z,8Z,11Z,14Z)) (SMP18922); De Novo Triacylglycerol Biosynthesis TG(20:0/16:0/20:4(8Z,11Z,14Z,17Z)) (SMP18928); De Novo Triacylglycerol Biosynthesis TG(20:0/16:0/20:5(5Z,8Z,11Z,14Z,17Z)) (SMP18929); De Novo Triacylglycerol Biosynthesis TG(20:0/16:0/21:0) (SMP26150); De Novo Triacylglycerol Biosynthesis TG(20:0/16:0/22:0) (SMP18910); De Novo Triacylglycerol Biosynthesis TG(20:0/16:0/22:1(13Z)) (SMP18918); De Novo Triacylglycerol Biosynthesis TG(20:0/16:0/22:2(13Z,16Z)) (SMP18923); De Novo Triacylglycerol Biosynthesis TG(20:0/16:0/22:4(7Z,10Z,13Z,16Z)) (SMP18924); De Novo Triacylglycerol Biosynthesis TG(20:0/16:0/22:5(4Z,7Z,10Z,13Z,16Z)) (SMP18925); De Novo Triacylglycerol Biosynthesis TG(20:0/16:0/22:5(7Z,10Z,13Z,16Z,19Z)) (SMP18930); De Novo Triacylglycerol Biosynthesis TG(20:0/16:0/22:6(4Z,7Z,10Z,13Z,16Z,19Z)) (SMP18931); De Novo Triacylglycerol Biosynthesis TG(20:0/16:0/24:0) (SMP18911); De Novo Triacylglycerol Biosynthesis TG(20:0/16:0/24:1(15Z)) (SMP18919); De Novo Triacylglycerol Biosynthesis TG(20:0/16:0/8:0) (SMP26191); De Novo Triacylglycerol Biosynthesis TG(20:0/16:0/a-13:0) (SMP33693); De Novo Triacylglycerol Biosynthesis TG(20:0/16:0/a-15:0) (SMP33694); De Novo Triacylglycerol Biosynthesis TG(20:0/16:0/a-17:0) (SMP33695); De Novo Triacylglycerol Biosynthesis TG(20:0/16:0/a-21:0) (SMP33696); De Novo Triacylglycerol Biosynthesis TG(20:0/16:0/a-25:0) (SMP33697); De Novo Triacylglycerol Biosynthesis TG(20:0/16:0/i-12:0) (SMP33698); De Novo Triacylglycerol Biosynthesis TG(20:0/16:0/i-13:0) (SMP33699); De Novo Triacylglycerol Biosynthesis TG(20:0/16:0/i-14:0) (SMP33700); De Novo Triacylglycerol Biosynthesis TG(20:0/16:0/i-15:0) (SMP33701); De Novo Triacylglycerol Biosynthesis TG(20:0/16:0/i-16:0) (SMP33702); De Novo Triacylglycerol Biosynthesis TG(20:0/16:0/i-17:0) (SMP33703); De Novo Triacylglycerol Biosynthesis TG(20:0/16:0/i-18:0) (SMP33704); De Novo Triacylglycerol Biosynthesis TG(20:0/16:0/i-19:0) (SMP33705); De Novo Triacylglycerol Biosynthesis TG(20:0/16:0/i-20:0) (SMP33706); De Novo Triacylglycerol Biosynthesis TG(20:0/16:0/i-21:0) (SMP33707); De Novo Triacylglycerol Biosynthesis TG(20:0/16:0/i-22:0) (SMP33708); De Novo Triacylglycerol Biosynthesis TG(20:0/16:0/i-24:0) (SMP33709); De Novo Triacylglycerol Biosynthesis TG(20:0/16:1(9Z)/14:1(9Z)) (SMP19047); De Novo Triacylglycerol Biosynthesis TG(20:0/16:1(9Z)/16:1(9Z)) (SMP19048); De Novo Triacylglycerol Biosynthesis TG(20:0/16:1(9Z)/18:1(11Z)) (SMP19049); De Novo Triacylglycerol Biosynthesis TG(20:0/16:1(9Z)/18:1(9Z)) (SMP19050); De Novo Triacylglycerol Biosynthesis TG(20:0/16:1(9Z)/18:2(9Z,12Z)) (SMP19055); De Novo Triacylglycerol Biosynthesis TG(20:0/16:1(9Z)/18:3(6Z,9Z,12Z)) (SMP19056); De Novo Triacylglycerol Biosynthesis TG(20:0/16:1(9Z)/18:3(9Z,12Z,15Z)) (SMP19061); De Novo Triacylglycerol Biosynthesis TG(20:0/16:1(9Z)/18:4(6Z,9Z,12Z,15Z)) (SMP19062); De Novo Triacylglycerol Biosynthesis TG(20:0/16:1(9Z)/20:0) (SMP19044); De Novo Triacylglycerol Biosynthesis TG(20:0/16:1(9Z)/20:1(11Z)) (SMP19051); De Novo Triacylglycerol Biosynthesis TG(20:0/16:1(9Z)/20:2(11Z,14Z)) (SMP33710); De Novo Triacylglycerol Biosynthesis TG(20:0/16:1(9Z)/20:3(5Z,8Z,11Z)) (SMP19052); De Novo Triacylglycerol Biosynthesis TG(20:0/16:1(9Z)/20:3(8Z,11Z,14Z)) (SMP33711); De Novo Triacylglycerol Biosynthesis TG(20:0/16:1(9Z)/20:4(5Z,8Z,11Z,14Z)) (SMP19057); De Novo Triacylglycerol Biosynthesis TG(20:0/16:1(9Z)/20:4(8Z,11Z,14Z,17Z)) (SMP19063); De Novo Triacylglycerol Biosynthesis TG(20:0/16:1(9Z)/20:5(5Z,8Z,11Z,14Z,17Z)) (SMP19064); De Novo Triacylglycerol Biosynthesis TG(20:0/16:1(9Z)/22:0) (SMP19045); De Novo Triacylglycerol Biosynthesis TG(20:0/16:1(9Z)/22:1(13Z)) (SMP19053); De Novo Triacylglycerol Biosynthesis TG(20:0/16:1(9Z)/22:2(13Z,16Z)) (SMP19058); De Novo Triacylglycerol Biosynthesis TG(20:0/16:1(9Z)/22:4(7Z,10Z,13Z,16Z)) (SMP19059); De Novo Triacylglycerol Biosynthesis TG(20:0/16:1(9Z)/22:5(4Z,7Z,10Z,13Z,16Z)) (SMP19060); De Novo Triacylglycerol Biosynthesis TG(20:0/16:1(9Z)/22:5(7Z,10Z,13Z,16Z,19Z)) (SMP19065); De Novo Triacylglycerol Biosynthesis TG(20:0/16:1(9Z)/22:6(4Z,7Z,10Z,13Z,16Z,19Z)) (SMP19066); De Novo Triacylglycerol Biosynthesis TG(20:0/16:1(9Z)/24:0) (SMP19046); De Novo Triacylglycerol Biosynthesis TG(20:0/16:1(9Z)/24:1(15Z)) (SMP19054); De Novo Triacylglycerol Biosynthesis TG(20:0/17:0/10:0) (SMP26244); De Novo Triacylglycerol Biosynthesis TG(20:0/17:0/12:0) (SMP26239); De Novo Triacylglycerol Biosynthesis TG(20:0/17:0/13:0) (SMP26198); De Novo Triacylglycerol Biosynthesis TG(20:0/17:0/14:0) (SMP26152); De Novo Triacylglycerol Biosynthesis TG(20:0/17:0/15:0) (SMP26230); De Novo Triacylglycerol Biosynthesis TG(20:0/17:0/16:0) (SMP26222); De Novo Triacylglycerol Biosynthesis TG(20:0/17:0/17:0) (SMP26153); De Novo Triacylglycerol Biosynthesis TG(20:0/17:0/18:0) (SMP26213); De Novo Triacylglycerol Biosynthesis TG(20:0/17:0/19:0) (SMP26165); De Novo Triacylglycerol Biosynthesis TG(20:0/17:0/21:0) (SMP26186); De Novo Triacylglycerol Biosynthesis TG(20:0/17:0/22:0) (SMP26207); De Novo Triacylglycerol Biosynthesis TG(20:0/17:0/8:0) (SMP26210); De Novo Triacylglycerol Biosynthesis TG(20:0/17:0/a-13:0) (SMP33712); De Novo Triacylglycerol Biosynthesis TG(20:0/17:0/a-15:0) (SMP33713); De Novo Triacylglycerol Biosynthesis TG(20:0/17:0/a-17:0) (SMP33714); De Novo Triacylglycerol Biosynthesis TG(20:0/17:0/a-21:0) (SMP33715); De Novo Triacylglycerol Biosynthesis TG(20:0/17:0/a-25:0) (SMP33716); De Novo Triacylglycerol Biosynthesis TG(20:0/17:0/i-12:0) (SMP33717); De Novo Triacylglycerol Biosynthesis TG(20:0/17:0/i-13:0) (SMP33718); De Novo Triacylglycerol Biosynthesis TG(20:0/17:0/i-14:0) (SMP33719); De Novo Triacylglycerol Biosynthesis TG(20:0/17:0/i-15:0) (SMP33720); De Novo Triacylglycerol Biosynthesis TG(20:0/17:0/i-16:0) (SMP33721); De Novo Triacylglycerol Biosynthesis TG(20:0/17:0/i-17:0) (SMP33722); De Novo Triacylglycerol Biosynthesis TG(20:0/17:0/i-18:0) (SMP33723); De Novo Triacylglycerol Biosynthesis TG(20:0/17:0/i-19:0) (SMP33724); De Novo Triacylglycerol Biosynthesis TG(20:0/17:0/i-20:0) (SMP33725); De Novo Triacylglycerol Biosynthesis TG(20:0/17:0/i-21:0) (SMP33726); De Novo Triacylglycerol Biosynthesis TG(20:0/17:0/i-22:0) (SMP33727); De Novo Triacylglycerol Biosynthesis TG(20:0/17:0/i-24:0) (SMP33728); De Novo Triacylglycerol Biosynthesis TG(20:0/18:0/10:0) (SMP26249); De Novo Triacylglycerol Biosynthesis TG(20:0/18:0/12:0) (SMP26263); De Novo Triacylglycerol Biosynthesis TG(20:0/18:0/13:0) (SMP26234); De Novo Triacylglycerol Biosynthesis TG(20:0/18:0/14:0) (SMP26254); De Novo Triacylglycerol Biosynthesis TG(20:0/18:0/14:1(9Z)) (SMP18935); De Novo Triacylglycerol Biosynthesis TG(20:0/18:0/15:0) (SMP26180); De Novo Triacylglycerol Biosynthesis TG(20:0/18:0/16:0) (SMP26292); De Novo Triacylglycerol Biosynthesis TG(20:0/18:0/16:1(9Z)) (SMP18936); De Novo Triacylglycerol Biosynthesis TG(20:0/18:0/17:0) (SMP26176); De Novo Triacylglycerol Biosynthesis TG(20:0/18:0/18:0) (SMP26212); De Novo Triacylglycerol Biosynthesis TG(20:0/18:0/18:1(11Z)) (SMP18937); De Novo Triacylglycerol Biosynthesis TG(20:0/18:0/18:1(9Z)) (SMP18938); De Novo Triacylglycerol Biosynthesis TG(20:0/18:0/18:2(9Z,12Z)) (SMP18943); De Novo Triacylglycerol Biosynthesis TG(20:0/18:0/18:3(6Z,9Z,12Z)) (SMP18944); De Novo Triacylglycerol Biosynthesis TG(20:0/18:0/18:3(9Z,12Z,15Z)) (SMP18949); De Novo Triacylglycerol Biosynthesis TG(20:0/18:0/18:4(6Z,9Z,12Z,15Z)) (SMP18950); De Novo Triacylglycerol Biosynthesis TG(20:0/18:0/19:0) (SMP26237); De Novo Triacylglycerol Biosynthesis TG(20:0/18:0/20:0) (SMP18932); De Novo Triacylglycerol Biosynthesis TG(20:0/18:0/20:1(11Z)) (SMP18939); De Novo Triacylglycerol Biosynthesis TG(20:0/18:0/20:2(11Z,14Z)) (SMP33729); De Novo Triacylglycerol Biosynthesis TG(20:0/18:0/20:3(5Z,8Z,11Z)) (SMP18940); De Novo Triacylglycerol Biosynthesis TG(20:0/18:0/20:3(8Z,11Z,14Z)) (SMP33730); De Novo Triacylglycerol Biosynthesis TG(20:0/18:0/20:4(5Z,8Z,11Z,14Z)) (SMP18945); De Novo Triacylglycerol Biosynthesis TG(20:0/18:0/20:4(8Z,11Z,14Z,17Z)) (SMP18951); De Novo Triacylglycerol Biosynthesis TG(20:0/18:0/20:5(5Z,8Z,11Z,14Z,17Z)) (SMP18952); De Novo Triacylglycerol Biosynthesis TG(20:0/18:0/21:0) (SMP26271); De Novo Triacylglycerol Biosynthesis TG(20:0/18:0/22:0) (SMP18933); De Novo Triacylglycerol Biosynthesis TG(20:0/18:0/22:1(13Z)) (SMP18941); De Novo Triacylglycerol Biosynthesis TG(20:0/18:0/22:2(13Z,16Z)) (SMP18946); De Novo Triacylglycerol Biosynthesis TG(20:0/18:0/22:4(7Z,10Z,13Z,16Z)) (SMP18947); De Novo Triacylglycerol Biosynthesis TG(20:0/18:0/22:5(4Z,7Z,10Z,13Z,16Z)) (SMP18948); De Novo Triacylglycerol Biosynthesis TG(20:0/18:0/22:5(7Z,10Z,13Z,16Z,19Z)) (SMP18953); De Novo Triacylglycerol Biosynthesis TG(20:0/18:0/22:6(4Z,7Z,10Z,13Z,16Z,19Z)) (SMP18954); De Novo Triacylglycerol Biosynthesis TG(20:0/18:0/24:0) (SMP18934); De Novo Triacylglycerol Biosynthesis TG(20:0/18:0/24:1(15Z)) (SMP18942); De Novo Triacylglycerol Biosynthesis TG(20:0/18:0/8:0) (SMP26195); De Novo Triacylglycerol Biosynthesis TG(20:0/18:0/a-13:0) (SMP33731); De Novo Triacylglycerol Biosynthesis TG(20:0/18:0/a-15:0) (SMP33732); De Novo Triacylglycerol Biosynthesis TG(20:0/18:0/a-17:0) (SMP33733); De Novo Triacylglycerol Biosynthesis TG(20:0/18:0/a-21:0) (SMP33734); De Novo Triacylglycerol Biosynthesis TG(20:0/18:0/a-25:0) (SMP33735); De Novo Triacylglycerol Biosynthesis TG(20:0/18:0/i-12:0) (SMP33736); De Novo Triacylglycerol Biosynthesis TG(20:0/18:0/i-13:0) (SMP33737); De Novo Triacylglycerol Biosynthesis TG(20:0/18:0/i-14:0) (SMP33738); De Novo Triacylglycerol Biosynthesis TG(20:0/18:0/i-15:0) (SMP33739); De Novo Triacylglycerol Biosynthesis TG(20:0/18:0/i-16:0) (SMP33740); De Novo Triacylglycerol Biosynthesis TG(20:0/18:0/i-17:0) (SMP33741); De Novo Triacylglycerol Biosynthesis TG(20:0/18:0/i-18:0) (SMP33742); De Novo Triacylglycerol Biosynthesis TG(20:0/18:0/i-19:0) (SMP33743); De Novo Triacylglycerol Biosynthesis TG(20:0/18:0/i-20:0) (SMP33744); De Novo Triacylglycerol Biosynthesis TG(20:0/18:0/i-21:0) (SMP33745); De Novo Triacylglycerol Biosynthesis TG(20:0/18:0/i-22:0) (SMP33746); De Novo Triacylglycerol Biosynthesis TG(20:0/18:0/i-24:0) (SMP33747); De Novo Triacylglycerol Biosynthesis TG(20:0/18:1(11Z)/14:1(9Z)) (SMP19070); De Novo Triacylglycerol Biosynthesis TG(20:0/18:1(11Z)/16:1(9Z)) (SMP19071); De Novo Triacylglycerol Biosynthesis TG(20:0/18:1(11Z)/18:1(11Z)) (SMP19072); De Novo Triacylglycerol Biosynthesis TG(20:0/18:1(11Z)/18:1(9Z)) (SMP19073); De Novo Triacylglycerol Biosynthesis TG(20:0/18:1(11Z)/18:2(9Z,12Z)) (SMP19078); De Novo Triacylglycerol Biosynthesis TG(20:0/18:1(11Z)/18:3(6Z,9Z,12Z)) (SMP19079); De Novo Triacylglycerol Biosynthesis TG(20:0/18:1(11Z)/18:3(9Z,12Z,15Z)) (SMP19084); De Novo Triacylglycerol Biosynthesis TG(20:0/18:1(11Z)/18:4(6Z,9Z,12Z,15Z)) (SMP19085); De Novo Triacylglycerol Biosynthesis TG(20:0/18:1(11Z)/20:0) (SMP19067); De Novo Triacylglycerol Biosynthesis TG(20:0/18:1(11Z)/20:1(11Z)) (SMP19074); De Novo Triacylglycerol Biosynthesis TG(20:0/18:1(11Z)/20:2(11Z,14Z)) (SMP33748); De Novo Triacylglycerol Biosynthesis TG(20:0/18:1(11Z)/20:3(5Z,8Z,11Z)) (SMP19075); De Novo Triacylglycerol Biosynthesis TG(20:0/18:1(11Z)/20:3(8Z,11Z,14Z)) (SMP33749); De Novo Triacylglycerol Biosynthesis TG(20:0/18:1(11Z)/20:4(5Z,8Z,11Z,14Z)) (SMP19080); De Novo Triacylglycerol Biosynthesis TG(20:0/18:1(11Z)/20:4(8Z,11Z,14Z,17Z)) (SMP19086); De Novo Triacylglycerol Biosynthesis TG(20:0/18:1(11Z)/20:5(5Z,8Z,11Z,14Z,17Z)) (SMP19087); De Novo Triacylglycerol Biosynthesis TG(20:0/18:1(11Z)/22:0) (SMP19068); De Novo Triacylglycerol Biosynthesis TG(20:0/18:1(11Z)/22:1(13Z)) (SMP19076); De Novo Triacylglycerol Biosynthesis TG(20:0/18:1(11Z)/22:2(13Z,16Z)) (SMP19081); De Novo Triacylglycerol Biosynthesis TG(20:0/18:1(11Z)/22:4(7Z,10Z,13Z,16Z)) (SMP19082); De Novo Triacylglycerol Biosynthesis TG(20:0/18:1(11Z)/22:5(4Z,7Z,10Z,13Z,16Z)) (SMP19083); De Novo Triacylglycerol Biosynthesis TG(20:0/18:1(11Z)/22:5(7Z,10Z,13Z,16Z,19Z)) (SMP19088); De Novo Triacylglycerol Biosynthesis TG(20:0/18:1(11Z)/22:6(4Z,7Z,10Z,13Z,16Z,19Z)) (SMP19089); De Novo Triacylglycerol Biosynthesis TG(20:0/18:1(11Z)/24:0) (SMP19069); De Novo Triacylglycerol Biosynthesis TG(20:0/18:1(11Z)/24:1(15Z)) (SMP19077); De Novo Triacylglycerol Biosynthesis TG(20:0/18:1(9Z)/14:1(9Z)) (SMP19093); De Novo Triacylglycerol Biosynthesis TG(20:0/18:1(9Z)/16:1(9Z)) (SMP19094); De Novo Triacylglycerol Biosynthesis TG(20:0/18:1(9Z)/18:1(11Z)) (SMP19095); De Novo Triacylglycerol Biosynthesis TG(20:0/18:1(9Z)/18:1(9Z)) (SMP19096); De Novo Triacylglycerol Biosynthesis TG(20:0/18:1(9Z)/18:2(9Z,12Z)) (SMP19101); De Novo Triacylglycerol Biosynthesis TG(20:0/18:1(9Z)/18:3(6Z,9Z,12Z)) (SMP19102); De Novo Triacylglycerol Biosynthesis TG(20:0/18:1(9Z)/18:3(9Z,12Z,15Z)) (SMP19107); De Novo Triacylglycerol Biosynthesis TG(20:0/18:1(9Z)/18:4(6Z,9Z,12Z,15Z)) (SMP19108); De Novo Triacylglycerol Biosynthesis TG(20:0/18:1(9Z)/20:0) (SMP19090); De Novo Triacylglycerol Biosynthesis TG(20:0/18:1(9Z)/20:1(11Z)) (SMP19097); De Novo Triacylglycerol Biosynthesis TG(20:0/18:1(9Z)/20:2(11Z,14Z)) (SMP33750); De Novo Triacylglycerol Biosynthesis TG(20:0/18:1(9Z)/20:3(5Z,8Z,11Z)) (SMP19098); De Novo Triacylglycerol Biosynthesis TG(20:0/18:1(9Z)/20:3(8Z,11Z,14Z)) (SMP33751); De Novo Triacylglycerol Biosynthesis TG(20:0/18:1(9Z)/20:4(5Z,8Z,11Z,14Z)) (SMP19103); De Novo Triacylglycerol Biosynthesis TG(20:0/18:1(9Z)/20:4(8Z,11Z,14Z,17Z)) (SMP19109); De Novo Triacylglycerol Biosynthesis TG(20:0/18:1(9Z)/20:5(5Z,8Z,11Z,14Z,17Z)) (SMP19110); De Novo Triacylglycerol Biosynthesis TG(20:0/18:1(9Z)/22:0) (SMP19091); De Novo Triacylglycerol Biosynthesis TG(20:0/18:1(9Z)/22:1(13Z)) (SMP19099); De Novo Triacylglycerol Biosynthesis TG(20:0/18:1(9Z)/22:2(13Z,16Z)) (SMP19104); De Novo Triacylglycerol Biosynthesis TG(20:0/18:1(9Z)/22:4(7Z,10Z,13Z,16Z)) (SMP19105); De Novo Triacylglycerol Biosynthesis TG(20:0/18:1(9Z)/22:5(4Z,7Z,10Z,13Z,16Z)) (SMP19106); De Novo Triacylglycerol Biosynthesis TG(20:0/18:1(9Z)/22:5(7Z,10Z,13Z,16Z,19Z)) (SMP19111); De Novo Triacylglycerol Biosynthesis TG(20:0/18:1(9Z)/22:6(4Z,7Z,10Z,13Z,16Z,19Z)) (SMP19112); De Novo Triacylglycerol Biosynthesis TG(20:0/18:1(9Z)/24:0) (SMP19092); De Novo Triacylglycerol Biosynthesis TG(20:0/18:1(9Z)/24:1(15Z)) (SMP19100); De Novo Triacylglycerol Biosynthesis TG(20:0/18:2(9Z,12Z)/14:1(9Z)) (SMP19206); De Novo Triacylglycerol Biosynthesis TG(20:0/18:2(9Z,12Z)/16:1(9Z)) (SMP19207); De Novo Triacylglycerol Biosynthesis TG(20:0/18:2(9Z,12Z)/18:1(11Z)) (SMP19208); De Novo Triacylglycerol Biosynthesis TG(20:0/18:2(9Z,12Z)/18:1(9Z)) (SMP19209); De Novo Triacylglycerol Biosynthesis TG(20:0/18:2(9Z,12Z)/18:2(9Z,12Z)) (SMP19214); De Novo Triacylglycerol Biosynthesis TG(20:0/18:2(9Z,12Z)/18:3(6Z,9Z,12Z)) (SMP19215); De Novo Triacylglycerol Biosynthesis TG(20:0/18:2(9Z,12Z)/18:3(9Z,12Z,15Z)) (SMP19220); De Novo Triacylglycerol Biosynthesis TG(20:0/18:2(9Z,12Z)/18:4(6Z,9Z,12Z,15Z)) (SMP19221); De Novo Triacylglycerol Biosynthesis TG(20:0/18:2(9Z,12Z)/20:0) (SMP19203); De Novo Triacylglycerol Biosynthesis TG(20:0/18:2(9Z,12Z)/20:1(11Z)) (SMP19210); De Novo Triacylglycerol Biosynthesis TG(20:0/18:2(9Z,12Z)/20:2(11Z,14Z)) (SMP33752); De Novo Triacylglycerol Biosynthesis TG(20:0/18:2(9Z,12Z)/20:3(5Z,8Z,11Z)) (SMP19211); De Novo Triacylglycerol Biosynthesis TG(20:0/18:2(9Z,12Z)/20:3(8Z,11Z,14Z)) (SMP33753); De Novo Triacylglycerol Biosynthesis TG(20:0/18:2(9Z,12Z)/20:4(5Z,8Z,11Z,14Z)) (SMP19216); De Novo Triacylglycerol Biosynthesis TG(20:0/18:2(9Z,12Z)/20:4(8Z,11Z,14Z,17Z)) (SMP19222); De Novo Triacylglycerol Biosynthesis TG(20:0/18:2(9Z,12Z)/20:5(5Z,8Z,11Z,14Z,17Z)) (SMP19223); De Novo Triacylglycerol Biosynthesis TG(20:0/18:2(9Z,12Z)/22:0) (SMP19204); De Novo Triacylglycerol Biosynthesis TG(20:0/18:2(9Z,12Z)/22:1(13Z)) (SMP19212); De Novo Triacylglycerol Biosynthesis TG(20:0/18:2(9Z,12Z)/22:2(13Z,16Z)) (SMP19217); De Novo Triacylglycerol Biosynthesis TG(20:0/18:2(9Z,12Z)/22:4(7Z,10Z,13Z,16Z)) (SMP19218); De Novo Triacylglycerol Biosynthesis TG(20:0/18:2(9Z,12Z)/22:5(4Z,7Z,10Z,13Z,16Z)) (SMP19219); De Novo Triacylglycerol Biosynthesis TG(20:0/18:2(9Z,12Z)/22:5(7Z,10Z,13Z,16Z,19Z)) (SMP19224); De Novo Triacylglycerol Biosynthesis TG(20:0/18:2(9Z,12Z)/22:6(4Z,7Z,10Z,13Z,16Z,19Z)) (SMP19225); De Novo Triacylglycerol Biosynthesis TG(20:0/18:2(9Z,12Z)/24:0) (SMP19205); De Novo Triacylglycerol Biosynthesis TG(20:0/18:2(9Z,12Z)/24:1(15Z)) (SMP19213); De Novo Triacylglycerol Biosynthesis TG(20:0/18:3(6Z,9Z,12Z)/14:1(9Z)) (SMP19229); De Novo Triacylglycerol Biosynthesis TG(20:0/18:3(6Z,9Z,12Z)/16:1(9Z)) (SMP19230); De Novo Triacylglycerol Biosynthesis TG(20:0/18:3(6Z,9Z,12Z)/18:1(11Z)) (SMP19231); De Novo Triacylglycerol Biosynthesis TG(20:0/18:3(6Z,9Z,12Z)/18:1(9Z)) (SMP19232); De Novo Triacylglycerol Biosynthesis TG(20:0/18:3(6Z,9Z,12Z)/18:2(9Z,12Z)) (SMP19237); De Novo Triacylglycerol Biosynthesis TG(20:0/18:3(6Z,9Z,12Z)/18:3(6Z,9Z,12Z)) (SMP19238); De Novo Triacylglycerol Biosynthesis TG(20:0/18:3(6Z,9Z,12Z)/18:3(9Z,12Z,15Z)) (SMP19243); De Novo Triacylglycerol Biosynthesis TG(20:0/18:3(6Z,9Z,12Z)/18:4(6Z,9Z,12Z,15Z)) (SMP19244); De Novo Triacylglycerol Biosynthesis TG(20:0/18:3(6Z,9Z,12Z)/20:0) (SMP19226); De Novo Triacylglycerol Biosynthesis TG(20:0/18:3(6Z,9Z,12Z)/20:1(11Z)) (SMP19233); De Novo Triacylglycerol Biosynthesis TG(20:0/18:3(6Z,9Z,12Z)/20:2(11Z,14Z)) (SMP33754); De Novo Triacylglycerol Biosynthesis TG(20:0/18:3(6Z,9Z,12Z)/20:3(5Z,8Z,11Z)) (SMP19234); De Novo Triacylglycerol Biosynthesis TG(20:0/18:3(6Z,9Z,12Z)/20:3(8Z,11Z,14Z)) (SMP33755); De Novo Triacylglycerol Biosynthesis TG(20:0/18:3(6Z,9Z,12Z)/20:4(5Z,8Z,11Z,14Z)) (SMP19239); De Novo Triacylglycerol Biosynthesis TG(20:0/18:3(6Z,9Z,12Z)/20:4(8Z,11Z,14Z,17Z)) (SMP19245); De Novo Triacylglycerol Biosynthesis TG(20:0/18:3(6Z,9Z,12Z)/20:5(5Z,8Z,11Z,14Z,17Z)) (SMP19246); De Novo Triacylglycerol Biosynthesis TG(20:0/18:3(6Z,9Z,12Z)/22:0) (SMP19227); De Novo Triacylglycerol Biosynthesis TG(20:0/18:3(6Z,9Z,12Z)/22:1(13Z)) (SMP19235); De Novo Triacylglycerol Biosynthesis TG(20:0/18:3(6Z,9Z,12Z)/22:2(13Z,16Z)) (SMP19240); De Novo Triacylglycerol Biosynthesis TG(20:0/18:3(6Z,9Z,12Z)/22:4(7Z,10Z,13Z,16Z)) (SMP19241); De Novo Triacylglycerol Biosynthesis TG(20:0/18:3(6Z,9Z,12Z)/22:5(4Z,7Z,10Z,13Z,16Z)) (SMP19242); De Novo Triacylglycerol Biosynthesis TG(20:0/18:3(6Z,9Z,12Z)/22:5(7Z,10Z,13Z,16Z,19Z)) (SMP19247); De Novo Triacylglycerol Biosynthesis TG(20:0/18:3(6Z,9Z,12Z)/22:6(4Z,7Z,10Z,13Z,16Z,19Z)) (SMP19248); De Novo Triacylglycerol Biosynthesis TG(20:0/18:3(6Z,9Z,12Z)/24:0) (SMP19228); De Novo Triacylglycerol Biosynthesis TG(20:0/18:3(6Z,9Z,12Z)/24:1(15Z)) (SMP19236); De Novo Triacylglycerol Biosynthesis TG(20:0/18:3(9Z,12Z,15Z)/14:1(9Z)) (SMP19343); De Novo Triacylglycerol Biosynthesis TG(20:0/18:3(9Z,12Z,15Z)/16:1(9Z)) (SMP19344); De Novo Triacylglycerol Biosynthesis TG(20:0/18:3(9Z,12Z,15Z)/18:1(11Z)) (SMP19345); De Novo Triacylglycerol Biosynthesis TG(20:0/18:3(9Z,12Z,15Z)/18:1(9Z)) (SMP19346); De Novo Triacylglycerol Biosynthesis TG(20:0/18:3(9Z,12Z,15Z)/18:2(9Z,12Z)) (SMP19351); De Novo Triacylglycerol Biosynthesis TG(20:0/18:3(9Z,12Z,15Z)/18:3(6Z,9Z,12Z)) (SMP19352); De Novo Triacylglycerol Biosynthesis TG(20:0/18:3(9Z,12Z,15Z)/18:3(9Z,12Z,15Z)) (SMP19357); De Novo Triacylglycerol Biosynthesis TG(20:0/18:3(9Z,12Z,15Z)/18:4(6Z,9Z,12Z,15Z)) (SMP19358); De Novo Triacylglycerol Biosynthesis TG(20:0/18:3(9Z,12Z,15Z)/20:0) (SMP19340); De Novo Triacylglycerol Biosynthesis TG(20:0/18:3(9Z,12Z,15Z)/20:1(11Z)) (SMP19347); De Novo Triacylglycerol Biosynthesis TG(20:0/18:3(9Z,12Z,15Z)/20:2(11Z,14Z)) (SMP33756); De Novo Triacylglycerol Biosynthesis TG(20:0/18:3(9Z,12Z,15Z)/20:3(5Z,8Z,11Z)) (SMP19348); De Novo Triacylglycerol Biosynthesis TG(20:0/18:3(9Z,12Z,15Z)/20:3(8Z,11Z,14Z)) (SMP33757); De Novo Triacylglycerol Biosynthesis TG(20:0/18:3(9Z,12Z,15Z)/20:4(5Z,8Z,11Z,14Z)) (SMP19353); De Novo Triacylglycerol Biosynthesis TG(20:0/18:3(9Z,12Z,15Z)/20:4(8Z,11Z,14Z,17Z)) (SMP19359); De Novo Triacylglycerol Biosynthesis TG(20:0/18:3(9Z,12Z,15Z)/20:5(5Z,8Z,11Z,14Z,17Z)) (SMP19360); De Novo Triacylglycerol Biosynthesis TG(20:0/18:3(9Z,12Z,15Z)/22:0) (SMP19341); De Novo Triacylglycerol Biosynthesis TG(20:0/18:3(9Z,12Z,15Z)/22:1(13Z)) (SMP19349); De Novo Triacylglycerol Biosynthesis TG(20:0/18:3(9Z,12Z,15Z)/22:2(13Z,16Z)) (SMP19354); De Novo Triacylglycerol Biosynthesis TG(20:0/18:3(9Z,12Z,15Z)/22:4(7Z,10Z,13Z,16Z)) (SMP19355)